GCF_000203855.3_ASM20385v3_genomic (zimmmermann-kogadeeva-group/GEMsembler): TCA cycle VI (Helicobacter)
Organism: an organism or community that the file does not name
15 reactions and 11 genes.

reaction | equation | compartment | EC | gene rule | PMID
rxn00198_c0: Isocitrate:NADP+ oxidoreductase (decarboxylating) | NADP + Isocitrate => CO2 + NADPH + 2-Oxoglutarate | cytosol | 1.1.1.42 | - | -
rxn00256_c0: acetyl-CoA:oxaloacetate C-acetyltransferase (thioester-hydrolysing) | H2O + Acetyl-CoA + Oxaloacetate => H+ + CoA + Citrate | cytosol | 2.3.3.3, 2.3.3.16, 2.3.3.1, 4.1.3.7 | NC_004567.2_579551_581020 | -
rxn00799_c0: (S)-malate hydro-lyase (fumarate-forming) | L-Malate <=> H2O + Fumarate | cytosol | 4.2.1.2 | NC_004567.2_1009362_1010720 or NC_004567.2_2525216_2523858 | -
rxn08527_c0: fumarate reductase | Fumarate + Menaquinol 8 => Succinate + Menaquinone 8 | cytosol | 1.3.5.1 | NC_004567.2_3105707_3103419 or NC_004567.2_883954_885786 or NC_004567.2_54605_52809 or NC_004567.2_2432448_2431843 or NC_004567.2_2431825_2430719 or NC_004567.2_2890976_2890428 or NC_004567.2_1304252_1304854 or NC_004567.2_1305712_1307262 | -
rxn09272_c0: fumarate reductase complex (i.e. FRD, involved in anaerobic respiration, repressed in aerobic respiration) | Succinate + Ubiquinone-8 => Fumarate + Ubiquinol-8 | cytosol | 1.3.5.1 | NC_004567.2_1305712_1307262 | -
rxn08528_c0: fumarate reductase | Fumarate + 2-Demethylmenaquinol 8 => Succinate + 2-Demethylmenaquinone 8 | cytosol | 1.3.5.1 | NC_004567.2_3105707_3103419 or NC_004567.2_883954_885786 or NC_004567.2_54605_52809 or NC_004567.2_2432448_2431843 or NC_004567.2_2431825_2430719 or NC_004567.2_2890976_2890428 or NC_004567.2_1304252_1304854 or NC_004567.2_1305712_1307262 | -
rxn09417_c0: Succinic dehydrogenase | Succinate + Ubiquinone-6 => Fumarate + Ubiquinol-6 | cytosol | 1.3.5.1 | NC_004567.2_1305712_1307262 | -
rxn13706_c0: succinate dehydrogenase (menaquinol 7:0 proton) | Fumarate [cytosol] + mql7 [extracellular space] <=> Succinate [cytosol] + Menaquinone 7 [extracellular space] | several | 1.3.5.1 | NC_004567.2_3105707_3103419 or NC_004567.2_883954_885786 or NC_004567.2_54605_52809 or NC_004567.2_2432448_2431843 or NC_004567.2_2431825_2430719 or NC_004567.2_2890976_2890428 or NC_004567.2_1304252_1304854 or NC_004567.2_1305712_1307262 | -
rxn13707_c0: succinate dehydrogenase (methylmenaquinol 7: 0proton) | Fumarate [cytosol] + methymenaquinol 7 [extracellular space] => Succinate [cytosol] + methylmenaquinone 7 [extracellular space] | several | 1.3.5.1 | NC_004567.2_3105707_3103419 or NC_004567.2_883954_885786 or NC_004567.2_54605_52809 or NC_004567.2_2432448_2431843 or NC_004567.2_2431825_2430719 or NC_004567.2_2890976_2890428 or NC_004567.2_1304252_1304854 or NC_004567.2_1305712_1307262 | -
rxn01387_c0: Isocitrate:NADP+ oxidoreductase (decarboxylating) | NADP + Isocitrate <=> H+ + NADPH + Oxalosuccinate | cytosol | 1.1.1.42 | - | -
rxn00199_c0: oxalosuccinate carboxy-lyase (2-oxoglutarate-forming) | H+ + Oxalosuccinate => CO2 + 2-Oxoglutarate | cytosol | 1.1.1.42 | - | -
rxn15278_c0: Isocitrate:NADP+ oxidoreductase | NADP + D-threo-Isocitric acid <=> H+ + NADPH + Oxalosuccinate | cytosol | 1.1.1.42 | - | -
rxn15279_c0: Isocitrate:NADP+ oxidoreductase | NADP + D-erythro-Isocitric acid <=> H+ + NADPH + Oxalosuccinate | cytosol | 1.1.1.42 | - | -
rxn15022_c0: Isocitrate:NADP+ oxidoreductase (decarboxylating) | NADP + D-threo-Isocitric acid => CO2 + NADPH + 2-Oxoglutarate | cytosol | 1.1.1.42 | - | -
rxn15023_c0: Isocitrate:NADP+ oxidoreductase (decarboxylating) | NADP + D-erythro-Isocitric acid => CO2 + NADPH + 2-Oxoglutarate | cytosol | 1.1.1.42 | - | -

Genes: NC_004567.2_579551_581020, NC_004567.2_1009362_1010720, NC_004567.2_2525216_2523858, NC_004567.2_3105707_3103419, NC_004567.2_883954_885786, NC_004567.2_54605_52809, NC_004567.2_2432448_2431843, NC_004567.2_2431825_2430719, NC_004567.2_2890976_2890428, NC_004567.2_1304252_1304854, NC_004567.2_1305712_1307262